blankName (saracardoso/Metabolic_Models): Tyrosine metabolism
Organism: Homo sapiens
53 reactions and 40 genes.

1. MAR04681, EC 4.1.1.28
   H+ + phenylalanine => CO2 + phenethylamine  (cytosol)
   Genes: DDC

2. MAR04682, EC 1.4.3.4, 1.4.3.21
   H2O + O2 + phenethylamine => H+ + H2O2 + NH3 + phenylacetaldehyde  (cytosol)
   Genes: AOC1 or MAOB or AOC3 or AOC2 or MAOA Closed in the default model.

3. MAR04683, EC 1.2.1.5, 1.2.1.39
   H2O + NAD+ + phenylacetaldehyde => 2 H+ + NADH + phenylacetate  (cytosol)
   Genes: ALDH3B1 or ALDH3A1 or ALDH3B2 or ALDH1A3
   Evidence: PMID 15230339 Closed in the default model.

4. MAR04686, EC 1.2.1.5
   2 H+ + NADPH + phenylacetate => H2O + NADP+ + phenylacetaldehyde  (cytosol)
   Genes: ALDH3B1 or ALDH3A1 or ALDH3B2 or ALDH1A3
   Evidence: PMID 17379813, 18621017 Closed in the default model.

5. Formation of Tyraminium
   H+ + NADPH + O2 + phenethylamine => H2O + NADP+ + tyramine  (cytosol)
   Evidence: PMID 23683503

6. MAR08535, EC 2.8.2.1
   PAPS + tyramine => H+ + PAP + tyramine-O-sulfate  (cytosol)
   Genes: SULT1A1 or SULT1A2 or SULT1A4 or SULT1A3 Closed in the default model.

7. Formation of Dopamine
   H+ + NADPH + O2 + tyramine => dopamine + H2O + NADP+  (cytosol)
   Evidence: PMID 23683503 Closed in the default model.

8. MAR07689, EC 2.8.2.1
   dopamine + PAPS => dopamine-3-O-sulfate + H+ + PAP  (cytosol)
   Genes: SULT1A1 or SULT1A2 or SULT1A4 or SULT1A3

9. Dopamine 4-O-Sulfotransferase, EC 2.8.2.1
   dopamine + PAPS => H+ + PAP + Dopamine 4-O-Sulphate  (cytosol)
   Genes: SULT1A1 or SULT1A3
   Evidence: PMID 23683503

10. Dopamine 4-O-Glucuronidation, EC 2.4.1.17
   dopamine + UDP-glucuronate => H+ + UDP + Dopamine-4-O-Glucuronide  (cytosol)
   Genes: (CHPF and CHSY1) or CSGALNACT1 or CSGALNACT2 or CHSY3
   Evidence: PMID 19116261

11. Dopamine 3-O-Glucuronidation, EC 2.4.1.17
   dopamine + UDP-glucuronate => H+ + UDP + Dopamine-3-O-Glucuronide  (cytosol)
   Genes: (CHPF and CHSY1) or CSGALNACT1 or CSGALNACT2 or CHSY3
   Evidence: PMID 23683503

12. Tyrosinase: Dopamine Oxidation, EC 1.14.18.1
   2 dopamine + O2 => 2 dopamine-O-quinone + 2 H2O  (cytosol)
   Genes: TYR
   Evidence: PMID 10563835

13. Dopamine-O-Quinone Cysteine Addition
   cysteine + dopamine-O-quinone => 5-S-Cysteinyldopamine  (cytosol)
   Evidence: PMID 9952424 Closed in the default model.

14. MAR04702, EC 4.1.1.-
   homogentisate + NADPH + O2 => CO2 + gentisate aldehyde + H2O + NADP+  (cytosol)

15. MAR04703, EC 1.2.1.29
   gentisate aldehyde + H2O + NAD+ => 2,5-dihydroxybenzoate + 2 H+ + NADH  (cytosol)
   Genes: AOX1
   Evidence: PMID 11569919, 16143537

16. MAR04704, EC 1.2.3.1
   gentisate aldehyde + H2O + O2 => 2,5-dihydroxybenzoate + H+ + H2O2  (cytosol)
   Genes: AOX1
   Evidence: PMID 11569919, 16143537 Closed in the default model.

17. MAR07701, EC 1.11.1.-, 1.6.3.1
   H+ + NADPH + O2 => H2O2 + NADP+  (cytosol)
   Genes: DUOX1 or DUOX2 Closed in the default model.

18. MAR08094
   noradrenaline + PAPS => H+ + norepinephrine sulfate + PAP  (cytosol)
   Genes: SULT1A3

19. MAR08529, EC 1.4.3.6, 1.4.3.21, 1.4.3.22
   H2O + methylamine + O2 => formaldehyde + H+ + H2O2 + NH3  (cytosol)
   Genes: AOC1 or AOC3 or AOC2 Closed in the default model.

20. MAR03935, EC 4.4.1.22
   formaldehyde + GSH <=> hydroxymethylglutathione  (cytosol)
   Genes: HMGCL

21. MAR08530, EC 1.1.1.1
   formaldehyde + GSH + NAD+ => formylglutathione + H+ + NADH  (cytosol)
   Genes: ADHFE1 or ADH6 or ADH1A or ADH7 or ADH1B or ADH5 or ADH4 or ADH1C Closed in the default model.

22. MAR08534, EC 2.8.2.1
   PAPS + triiodothyronine => 3,5,3-triiodothyronine-4-sulfate + H+ + PAP  (cytosol)
   Genes: SULT1A1 or SULT1A2 or SULT1A4 or SULT1A3 Closed in the default model.

23. MAR08537, EC 1.14.16.2
   O2 + tetrahydrobiopterin + tyrosine => 4alpha-hydroxytetrahydrobiopterin + L-dopa  (cytosol)
   Genes: TH Closed in the default model.

24. MAR08542, EC 1.14.18.1
   2 L-dopa + O2 => 2 H2O + 2 L-dopaquinone  (cytosol)
   Genes: TYR

25. MAR08541, EC 1.14.18.1
   O2 + 2 tyrosine => 2 L-dopa  (cytosol)
   Genes: TYR Closed in the default model.

26. Methylamine Oxidase, EC 1.4.3.6
   H2O + methylamine + O2 => formaldehyde + H2O2 + NH4+  (cytosol)
   Genes: AOC1 or AOC3 or AOC2
   Evidence: PMID 11136547, 14715500, 9131641 Closed in the default model.

27. Acetylation of Tyrosine, EC 2.3.1.1
   acetyl-CoA + tyrosine => CoA + H+ + N-Acetyl-Tyrosine  (mitochondria)
   Evidence: PMID 7705801, 2507878, 11005799 Closed in the default model.

28. Alternative Route for Formation of Succinylacetone, from Fumarylacetoacetate
   fumarylacetoacetate + H+ + NADH => NAD+ + Succinyl-Acetoacetate  (cytosol)
   Evidence: PMID 270706, 8790725, 12052898, 16448836, 7246125, 8776026

29. Alternative Route for Formation of Succinylacetone, from Succinyl-Acetoacetate
   H+ + Succinyl-Acetoacetate => CO2 + Succinylacetone  (cytosol)
   Evidence: PMID 270706, 8790725, 12052898, 16448836, 7246125, 8776026

30. Alternative Route for Formation of Succinylacetone, from Maleylacetoacetate
   4-maleylacetoacetate + H+ + NADH => NAD+ + Succinyl-Acetoacetate  (cytosol)
   Evidence: PMID 270706, 8790725, 12052898, 16448836, 7246125, 8776026 Closed in the default model.

31. Formation of Vanilpyruvic Acid from Vanilalanine, EC 2.6.1.2
   3-O-methyldopa + AKG => glutamate + Vanilpyruvic Acid  (cytosol)
   Genes: GPT2 or GPT Closed in the default model.

32. Formation of Vanil-Lactate
   H+ + NADH + Vanilpyruvic Acid => NAD+ + Vanil-Lactate  (cytosol) Closed in the default model.

33. Acetylation of 3-Methoxy-Tyrosine
   acetyl-CoA + 3-O-methyldopa => CoA + H+ + N-Acetylvanilalanine  (mitochondria) Closed in the default model.

34. 3, 4-Dihydroxyphenylethanol:NADP+ Reductase, EC 1.1.1.2
   3,4-dihydroxyphenylacetaldehyde + H+ + NADPH => NADP+ + 3,4-Dihydroxyphenylethanol  (cytosol)
   Genes: AKR1A1
   Evidence: PMID 10797558

35. Gamma-Glutamyltransferase, EC 2.3.2.2
   H2O + 5-S-glutathionyl-L-dopa <=> glutamate + 5-S-Cysteinylglycine Dopa  (extracellular)
   Genes: GGT5
   Evidence: PMID 9195564

36. Cysteinylglycine Dipeptidase
   H2O + 5-S-Cysteinylglycine Dopa => glycine + 5-S-cysteinyldopa  (extracellular)
   Evidence: PMID 9195564 Closed in the default model.

37. MAR04685, EC 1.2.1.5, 1.2.1.39
   H2O + NAD+ + phenylacetaldehyde => 2 H+ + NADH + phenylacetate  (mitochondria)
   Genes: ALDH3B1 or ALDH3A1 or ALDH3B2 or ALDH1A3
   Evidence: PMID 15230339 Closed in the default model.

38. MAR04687, EC 1.2.1.5
   2 H+ + NADPH + phenylacetate => H2O + NADP+ + phenylacetaldehyde  (mitochondria)
   Genes: ALDH3B1 or ALDH3A1 or ALDH3B2 or ALDH1A3
   Evidence: PMID 17379813, 18621017 Closed in the default model.

39. MAR06988, EC 1.11.1.8
   2 H+ + H2O2 + 2 iodide => 2 H2O + iodine  (cytosol)
   Genes: TPO

40. MAR08543, EC 1.11.1.8
   3-iodo-L-tyrosine + iodine => 3,5-diiodo-L-tyrosine + H+ + iodide  (cytosol)
   Genes: TPO

41. MAR08544, EC 1.11.1.8
   iodine + tyrosine => 3-iodo-L-tyrosine + H+ + iodide  (cytosol)
   Genes: TPO

42. MAR08533, EC 1.14.18.1
   2 2-carboxy-2,3-dihydro-5,6-dihydroxyindole + O2 => 2 H2O + 2 L-dopachrome  (cytosol)
   Genes: TYR Closed in the default model.

43. MAR09733
   H+ + L-dopachrome => CO2 + 5,6-dihydroxyindole  (cytosol) Closed in the default model.

44. MAR09734, EC 1.14.18.1
   O2 + 2 5,6-dihydroxyindole => 2 H2O + 2 indole-5,6-quinone  (cytosol)
   Genes: TYR Closed in the default model.

45. MAR08540
   5,6-dihydroxyindole-2-carboxylate + O2 + indole-5,6-quinone => H2O + eumelanin  (cytosol) Closed in the default model.

46. RE3198C
   H+ + L-dopachrome + NADH => 2-carboxy-2,3-dihydro-5,6-dihydroxyindole + NAD+  (cytosol)
   Evidence: PMID 11744399 Closed in the default model.

47. L-Dopachrome Decarboxylation
   H+ + L-dopachrome => CO2 + dopaminochrome  (cytosol)
   Evidence: PMID 23683503 Closed in the default model.

48. 2, 3-Dihydro-1H-Indole-5, 6-Dione Tautomerization
   2,3-Dihydro-1H-Indole-5,6-Dione <=> dopaminochrome  (cytosol)

49. Tyrosinase: 5, 6-Dihydroxyindole Oxygen Oxidoreductase, EC 1.14.18.1
   2 dopaminochrome + O2 => 2 H2O + 2 indole-5,6-quinone  (cytosol)
   Genes: TYR
   Evidence: PMID 24548101 Closed in the default model.

50. Leukoaminochrome Autoxidation
   leukoaminochrome + O2 => H2O2 + 2,3-Dihydro-1H-Indole-5,6-Dione  (cytosol)
   Evidence: PMID 22966478 Closed in the default model.

51. Dt-Diaphorase: NADP Quinone Oxireductase
   H+ + NADPH + 2,3-Dihydro-1H-Indole-5,6-Dione => leukoaminochrome + NADP+  (cytosol)
   Genes: NQO1
   Evidence: PMID 22966478

52. Dt-Diaphorase: NAD Quinone Oxireductase
   H+ + NADH + 2,3-Dihydro-1H-Indole-5,6-Dione => leukoaminochrome + NAD+  (cytosol)
   Genes: NQO1
   Evidence: PMID 22966478

53. 2, 3-Dihydro-1H-Indole-5, 6-Dione Glutathione Conjugation, EC 2.5.1.18
   GSH + 2,3-Dihydro-1H-Indole-5,6-Dione => 4-S-Glutathionyl-5,6-Dihydroxyindoline  (cytosol)
   Genes: GSTM2
   Evidence: PMID 24548101 Closed in the default model.